One subsystem of Vibrionaceae_NWS_MAG_00017__testmultiplegenomes_RAST_fbamodel_SEED_model (TheMEMOLab/SalmonMicrobialGenomeAtlas_SMGA), a genome-scale metabolic model of an organism or community that the file does not name: 14 reactions and 15 genes.
The model file names no subsystems; reactions are grouped by the subsystem or pathway that their identifiers have in BiGG, VMH, KEGG or MetaCyc, so a group may be only a fragment of its pathway.

1. 5 6 7 8 tetrahydrobiopterin NAD plus oxidoreductase, EC 1.5.1.34, 1.6.99.7
   NADH + H+ + Dihydrobiopterin <=> NAD + Tetrahydrobiopterin  (cytosol_0)
   Genes: Vibrionaceae_NWS_MAG_00017__testmultiplegenomes.RAST.CDS.931 or Vibrionaceae_NWS_MAG_00017__testmultiplegenomes.RAST.CDS.2567

2. 5 6 7 8 tetrahydrobiopterin NADP plus oxidoreductase, EC 1.5.1.34
   NADPH + H+ + Dihydrobiopterin <=> NADP + Tetrahydrobiopterin  (cytosol_0)
   Genes: Vibrionaceae_NWS_MAG_00017__testmultiplegenomes.RAST.CDS.2567 or Vibrionaceae_NWS_MAG_00017__testmultiplegenomes.RAST.CDS.931

3. chorismate:L-glutamine aminotransferase, EC 2.6.1.85
   L-Glutamine + Chorismate <=> L-Glutamate + ADC  (cytosol_0)
   Genes: Vibrionaceae_NWS_MAG_00017__testmultiplegenomes.RAST.CDS.1512 or Vibrionaceae_NWS_MAG_00017__testmultiplegenomes.RAST.CDS.1464

4. 7,8-dihydropteroate:L-glutamate ligase (ADP-forming), EC 6.3.2.12, 6.3.2.17
   ATP + L-Glutamate + Dihydropteroate => ADP + Phosphate + H+ + Dihydrofolate  (cytosol_0)
   Genes: Vibrionaceae_NWS_MAG_00017__testmultiplegenomes.RAST.CDS.2493 and Vibrionaceae_NWS_MAG_00017__testmultiplegenomes.RAST.CDS.2493

5. 4-amino-4-deoxychorismate pyruvate-lyase, EC 4.1.3.38
   ADC => Pyruvate + H+ + ABEE  (cytosol_0)
   Genes: Vibrionaceae_NWS_MAG_00017__testmultiplegenomes.RAST.CDS.2133

6. 2 amino 4 hydroxy 6 hydroxymethyl 7 8 dihydropteridine diphosphate 4 aminobenzoate 2 amino 4 hydroxydihydropteridine 6 methenyltransferase, EC 2.5.1.15
   ABEE + 2-Amino-4-hydroxy-6-hydroxymethyl-7-8-dihydropteridinediphosphate => PPi + H+ + Dihydropteroate  (cytosol_0)
   Genes: Vibrionaceae_NWS_MAG_00017__testmultiplegenomes.RAST.CDS.621 or (Vibrionaceae_NWS_MAG_00017__testmultiplegenomes.RAST.CDS.2960 or Vibrionaceae_NWS_MAG_00017__testmultiplegenomes.RAST.CDS.2611)

7. 2 amino 4 hydroxy 6 hydroxymethyl 7 8 dihydropteridine 4 aminobenzoate 2 amino 4 hydroxydihydropteridine 6 methenyltransferase, EC 2.5.1.15
   ABEE + 6-hydroxymethyl dihydropterin <=> H2O + Dihydropteroate  (cytosol_0)
   Genes: Vibrionaceae_NWS_MAG_00017__testmultiplegenomes.RAST.CDS.621 or (Vibrionaceae_NWS_MAG_00017__testmultiplegenomes.RAST.CDS.2611 or Vibrionaceae_NWS_MAG_00017__testmultiplegenomes.RAST.CDS.2960)

8. GTP 8 9 hydrolase, EC 3.5.4.16
   H2O + GTP => Formamidopyrimidine nucleoside triphosphate  (cytosol_0)
   Genes: Vibrionaceae_NWS_MAG_00017__testmultiplegenomes.RAST.CDS.2145 or Vibrionaceae_NWS_MAG_00017__testmultiplegenomes.RAST.CDS.110

9. formamidopyrimidine nucleoside triphosphate amidohydrolase, EC 3.5.4.16
   H2O + Formamidopyrimidine nucleoside triphosphate <=> Formate + H+ + 2,5-Diaminopyrimidine nucleoside triphosphate  (cytosol_0)
   Genes: Vibrionaceae_NWS_MAG_00017__testmultiplegenomes.RAST.CDS.2145 or Vibrionaceae_NWS_MAG_00017__testmultiplegenomes.RAST.CDS.110

10. 2 5 Diaminopyrimidine nucleoside triphosphate mutase, EC 3.5.4.16
   2,5-Diaminopyrimidine nucleoside triphosphate <=> 2,5-Diamino-6-(5'-triphosphoryl-3',4'-trihydroxy-2'-oxopentyl)- amino-4-oxopyrimidine  (cytosol_0)
   Genes: Vibrionaceae_NWS_MAG_00017__testmultiplegenomes.RAST.CDS.110 or Vibrionaceae_NWS_MAG_00017__testmultiplegenomes.RAST.CDS.2145

11. 2 Amino 4 hydroxy 6 erythro 1 2 3 trihydroxypropyl dihydropteridine triphosphate hydrolase, EC 3.5.4.16
   2,5-Diamino-6-(5'-triphosphoryl-3',4'-trihydroxy-2'-oxopentyl)- amino-4-oxopyrimidine => H2O + 7,8-Dihydroneopterin 3'-triphosphate  (cytosol_0)
   Genes: (Vibrionaceae_NWS_MAG_00017__testmultiplegenomes.RAST.CDS.1483 or Vibrionaceae_NWS_MAG_00017__testmultiplegenomes.RAST.CDS.2898) or (Vibrionaceae_NWS_MAG_00017__testmultiplegenomes.RAST.CDS.110 or Vibrionaceae_NWS_MAG_00017__testmultiplegenomes.RAST.CDS.2145)

12. 2 Amino 4 hydroxy 6 erythro 1 2 3 trihydroxypropyl dihydropteridine triphosphate phosphohydrolase alkaline optimum, EC 3.1.3.1
   3 H2O + 7,8-Dihydroneopterin 3'-triphosphate => 3 Phosphate + 3 H+ + Dihydroneopterin  (cytosol_0)
   Genes: Vibrionaceae_NWS_MAG_00017__testmultiplegenomes.RAST.CDS.2284

13. 2 amino 4 hydroxy 6 D erythro 1 2 3 trihydroxypropyl 7 8 dihydropteridine glycolaldehyde lyase, EC 4.1.2.25
   Dihydroneopterin <=> Glycolaldehyde + 6-hydroxymethyl dihydropterin  (cytosol_0)
   Genes: Vibrionaceae_NWS_MAG_00017__testmultiplegenomes.RAST.CDS.2961

14. ATP 2 amino 4 hydroxy 6 hydroxymethyl 7 8 dihydropteridine 6 pyrophosphotransferase, EC 2.7.6.3
   ATP + 6-hydroxymethyl dihydropterin => AMP + H+ + 2-Amino-4-hydroxy-6-hydroxymethyl-7-8-dihydropteridinediphosphate  (cytosol_0)
   Genes: Vibrionaceae_NWS_MAG_00017__testmultiplegenomes.RAST.CDS.2960 or Vibrionaceae_NWS_MAG_00017__testmultiplegenomes.RAST.CDS.2611

Subsystem: Folate biosynthesis